Pathway: Monobactam biosynthesis - Enterococcus faecalis OG1RF
KEGG pathway efi00261
Organism: Enterococcus faecalis OG1RF (Prokaryotes > Bacteria > Bacilli > Enterococcus)
Derived from the reference map by orthology, which does not show that the pathway is active here.
Class: Metabolism > Biosynthesis of other secondary metabolites

Reactions:
* L-Aspartate => 4-Phospho-L-aspartate. ATP + L-Aspartate <=> ADP + 4-Phospho-L-aspartate (R00480, EC 2.7.2.4). Catalysed by aspartate kinase: lysC (OG1RF_10255).
* Pyruvate + L-Aspartate 4-semialdehyde => (2S,4S)-4-Hydroxy-2,3,4,5-tetrahydrodipicolinate. L-Aspartate 4-semialdehyde + Pyruvate <=> (2S,4S)-4-Hydroxy-2,3,4,5-tetrahydrodipicolinate + H2O (R10147, EC 4.3.3.7). Catalysed by 4-hydroxy-tetrahydrodipicolinate synthase: dapA (OG1RF_10956).
* (2S,4S)-4-Hydroxy-2,3,4,5-tetrahydrodipicolinate => 2,3,4,5-Tetrahydrodipicolinate. 2,3,4,5-Tetrahydrodipicolinate + NAD+ + H2O <=> (2S,4S)-4-Hydroxy-2,3,4,5-tetrahydrodipicolinate + NADH + H+ (R04198, EC 1.17.1.8). Catalysed by 4-hydroxy-tetrahydrodipicolinate reductase: dapB (OG1RF_11275).
* (2S,4S)-4-Hydroxy-2,3,4,5-tetrahydrodipicolinate => 2,3,4,5-Tetrahydrodipicolinate. 2,3,4,5-Tetrahydrodipicolinate + NADP+ + H2O <=> (2S,4S)-4-Hydroxy-2,3,4,5-tetrahydrodipicolinate + NADPH + H+ (R04199, EC 1.17.1.8). Catalysed by 4-hydroxy-tetrahydrodipicolinate reductase: dapB.

Other genes on the map:
* asd (OG1RF_10955): aspartate-semialdehyde dehydrogenase [K00133; EC 1.2.1.11]
